A KEGG organism pathway
Organism: Rhizobium sp. S41 (Prokaryotes > Bacteria > Alphaproteobacteria > Rhizobium)
Derived from the reference map by orthology, which does not show that the pathway is active here.

## Reaction sequence 1
1) L-Aspartate => Iminoaspartate. L-Aspartate + Oxygen <=> Iminoaspartate + Hydrogen peroxide (R00481, EC 1.4.3.16). Catalysed by L-aspartate oxidase: BA939_20615.
2) Iminoaspartate => Quinolinate. Quinolinate + 2 H2O + Orthophosphate <=> Iminoaspartate + Glycerone phosphate (R04292, EC 2.5.1.72). Catalysed by quinolinate synthase: BA939_20610.
3) Quinolinate => Nicotinate D-ribonucleotide. Nicotinate D-ribonucleotide + Diphosphate + CO2 <=> Quinolinate + 5-Phospho-alpha-D-ribose 1-diphosphate (R03348, EC 2.4.2.19). Catalysed by nicotinate-nucleotide pyrophosphorylase (carboxylating): BA939_20620.
4) Nicotinate D-ribonucleotide <=> Deamino-NAD+. ATP + Nicotinate D-ribonucleotide <=> Diphosphate + Deamino-NAD+ (R03005, EC 2.7.7.18). Catalysed by nicotinate-nucleotide adenylyltransferase: BA939_08465.
5) Deamino-NAD+ => NAD+. ATP + Deamino-NAD+ + Ammonia <=> AMP + Diphosphate + NAD+ (R00189, EC 6.3.1.5). Catalysed by NAD+ synthase: BA939_02900.

## Further reactions
- Succinate semialdehyde => Succinate. Succinate semialdehyde + NAD+ + H2O <=> Succinate + NADH + H+ (R00713, EC 1.2.1.16). Catalysed by succinate-semialdehyde dehydrogenase / glutarate-semialdehyde dehydrogenase: gabD (BA939_19070), BA939_24545, gabD (BA939_25180).
- Succinate semialdehyde => Succinate. Succinate semialdehyde + NADP+ + H2O <=> Succinate + NADPH + H+ (R00714, EC 1.2.1.16, 1.2.1.79). Catalysed by succinate-semialdehyde dehydrogenase / glutarate-semialdehyde dehydrogenase: gabD, BA939_24545.
- Nicotinate D-ribonucleotide <=> Nicotinate. Nicotinate D-ribonucleotide + Diphosphate + ADP + Orthophosphate <=> Nicotinate + 5-Phospho-alpha-D-ribose 1-diphosphate + ATP + H2O + H+ (R01724, EC 6.3.4.21). Catalysed by nicotinate phosphoribosyltransferase: BA939_09765.
- Nicotinate D-ribonucleotide => Nicotinate D-ribonucleoside. Nicotinate D-ribonucleotide + H2O <=> Nicotinate D-ribonucleoside + Orthophosphate (R03346, EC 3.1.3.5). Catalysed by 5'/3'-nucleotidase: BA939_03120; 5'-nucleotidase / UDP-sugar diphosphatase: BA939_23165.
- Nicotinate D-ribonucleoside <=> Nicotinate. Nicotinate D-ribonucleoside + Orthophosphate <=> Nicotinate + alpha-D-Ribose 1-phosphate + H+ (R02295, EC 2.4.2.1). Catalysed by purine-nucleoside phosphorylase: BA939_09395.
- Deamino-NAD+ => Nicotinate D-ribonucleotide. Deamino-NAD+ + H2O <=> AMP + Nicotinate D-ribonucleotide (R03004, EC 3.6.1.22, 3.6.1.9). Catalysed by NAD+ diphosphatase: BA939_09215; nucleoside triphosphate diphosphatase: BA939_02395.
- Nicotinamide => Nicotinate. Nicotinamide + H2O <=> Nicotinate + Ammonia (R01268, EC 3.5.1.19). Catalysed by nicotinamidase/pyrazinamidase: BA939_04835.
- NAD+ => Nicotinamide D-ribonucleotide. NAD+ + H2O <=> AMP + Nicotinamide D-ribonucleotide (R00103, EC 3.6.1.22, 3.6.1.9). Catalysed by NAD+ diphosphatase: BA939_09215; nucleoside triphosphate diphosphatase: BA939_02395.
- Nicotinamide D-ribonucleotide <=> NAD+. ATP + Nicotinamide D-ribonucleotide <=> Diphosphate + NAD+ (R00137, EC 2.7.7.18). Catalysed by nicotinate-nucleotide adenylyltransferase: BA939_08465.
- NAD+ => NADP+. ATP + NAD+ <=> ADP + NADP+ (R00104, EC 2.7.1.23). Catalysed by NAD+ kinase: BA939_01505.
- NAD+ <=> NADP+. NADPH + NAD+ <=> NADP+ + NADH (R00112, EC 1.6.1.1). Catalysed by NAD(P) transhydrogenase: BA939_02920.
- NAD+ <=> NADP+. NADPH + NAD+ + H+ <=> NADP+ + NADH + H+ (R13176, EC 7.1.1.1). Catalysed by proton-translocating NAD(P)+ transhydrogenase subunit alpha: BA939_06900; proton-translocating NAD(P)+ transhydrogenase subunit beta: pntB (BA939_06905).
- Nicotinamide D-ribonucleotide => Nicotinate D-ribonucleotide. Nicotinamide D-ribonucleotide + H2O <=> Nicotinate D-ribonucleotide + Ammonia (R02322, EC 3.5.1.42). Catalysed by nicotinamide-nucleotide amidase: BA939_01810.
- Nicotinamide D-ribonucleotide => Nicotinamide-beta-riboside. Nicotinamide D-ribonucleotide + H2O <=> Nicotinamide-beta-riboside + Orthophosphate (R02323, EC 3.1.3.5). Catalysed by 5'/3'-nucleotidase: BA939_03120; 5'-nucleotidase / UDP-sugar diphosphatase: BA939_23165.
- Nicotinamide-beta-riboside <=> Nicotinamide. Nicotinamide-beta-riboside + Orthophosphate <=> Nicotinamide + alpha-D-Ribose 1-phosphate (R02294, EC 2.4.2.1). Catalysed by purine-nucleoside phosphorylase: BA939_09395.

Name of this pathway: Nicotinate and nicotinamide metabolism - Rhizobium sp. S41
KEGG pathway rhv00760
Class: Metabolism > Metabolism of cofactors and vitamins

## Modules complete in this genome
- NAD biosynthesis, aspartate => quinolinate => NAD (M00115)
